Gut microbiome atlas model msp_0169: Phenylalanine metabolism
Organism: Roseburia sp. CAG:197 (metagenomic species pangenome msp_0169)
7 reactions.
The model file names no subsystems; reactions are grouped by the subsystem or pathway that their identifiers have in BiGG, VMH, KEGG or MetaCyc, so a group may be only a fragment of its pathway.

1. acetaldehyde:NAD+ oxidoreductase (CoA-acetylating), EC 1.2.1.10
   NAD + CoA + Acetaldehyde -> NADH + Acetyl-CoA + H+  (cytosol)

2. L-Phenylalanine:2-oxoglutarate aminotransferase, EC 2.6.1.1, 2.6.1.1, 2.6.1.9, 2.6.1.5, 2.6.1.57, 2.6.1.58, 2.6.1.9
   2-Oxoglutarate + L-Phenylalanine <-> L-Glutamate + Phenylpyruvate  (cytosol)

3. 4-hydroxy-2-oxopentanoate pyruvate-lyase, EC 4.1.3.39
   Pyruvate + Acetaldehyde <-> 4-Hydroxy-2-oxovalerate  (cytosol)

4. N-Benzoylglycine amidohydrolase, EC 3.5.1.32
   H2O + Hippurate <-> Glycine + Benzoate  (cytosol)

5. S-Adenosyl-L-methionine:caffeoyl-CoA 3-O-methyltransferase, EC 2.1.1.104
   S-Adenosyl-L-methionine + Caffeoyl-CoA -> S-Adenosyl-homocysteine + H+ + Feruloyl-CoA  (cytosol)

6. (S)-3-hydroxyacyl-CoA:NAD+ oxidoreductase, EC 1.1.1.35
   NADH + H+ + 3-Oxoadipyl-CoA -> NAD + (3S)-3-Hydroxyadipyl-CoA  (cytosol)

7. (3S)-3-hydroxyacyl-CoA hydro-lyase, EC 4.2.1.17
   H2O + 5-Carboxy-2-pentenoyl-CoA -> (3S)-3-Hydroxyadipyl-CoA  (cytosol)